Glutathione metabolism in Levilactobacillus parabrevis ATCC 53295
Subsystem of Lactobacillus parabrevis ATCC 53295 (Tjmoutinho/Lactobacillus), a genome-scale metabolic model of Levilactobacillus parabrevis ATCC 53295. It holds 5 reactions and 6 genes.
The model file names no subsystems; reactions are grouped by the subsystem or pathway that their identifiers have in BiGG, VMH, KEGG or MetaCyc, so a group may be only a fragment of its pathway.

- H2O + Cys-Gly <-> Glycine + L-Cysteine in the cytosol. L-cysteinylglycine dipeptidase (EC 3.4.11.1, 3.4.11.2, 3.4.11.23), encoded by (1267003_._3_._peg_._27 or 1267003_._3_._peg_._759) or 1267003_._3_._peg_._1518.
- ATP + L-Glutamate + L-Cysteine -> ADP + Phosphate + H+ + gamma-Glutamylcysteine in the cytosol. L-Glutamate:L-cysteine gamma-ligase (ADP-forming) (EC 6.3.2.2), encoded by 1267003_._3_._peg_._983.
- L-Glutamate + Cys-Gly -> H2O + GSH in the cytosol. glutathione gamma-glutamylaminopeptidase (EC 2.3.2.2, 3.4.19.13), no gene assigned.
- H2O2 + 2 GSH -> 2 H2O + Oxidized glutathione in the cytosol. Glutathione:hydrogen-peroxide oxidoreductase (EC 1.11.1.9), encoded by 1267003_._3_._peg_._1164 or 1267003_._3_._peg_._1164.
- 2 GSH + H2S2O3 <-> H+ + Sulfite + Oxidized glutathione + H2S in the cytosol. Thiosulfate:thiol sulfurtransferase (EC 2.8.1.3), encoded by 1267003_._3_._peg_._1690.

Genes: 1267003_._3_._peg_._983, 1267003_._3_._peg_._27, 1267003_._3_._peg_._759, 1267003_._3_._peg_._1518, 1267003_._3_._peg_._1164, 1267003_._3_._peg_._1690